# De Novo Triacylglycerol Biosynthesis TG(20:3(8Z,11Z,14Z)/20:5(5Z,8Z,11Z,14Z,17Z)/22:4(7Z,10Z,13Z,16Z)) (SMP0092010, PW093031)

Organism: Rattus norvegicus
Category: Metabolic

## Description
A triglyceride (TG, triacylglycerol, TAG, or triacylglyceride) is an ester derived from glycerol and three fatty acids. Triglycerides are the main constituents of body fat in humans and other animals, as well as vegetable fat. They are also present in the blood to enable the bidirectional transference of adipose fat and blood glucose from the liver, and are a major component of human skin oils (Wikipedia). De novo biosynthesis of triglycerides is also known as the phosphatidic acid pathway, and it is mainly associated with the liver and adipose tissue. All membrane-localized enzymes are coloured dark green in the image. First, dihydroxyacetone phosphate (or glycerone phosphate) from glycolysis is used by the cytosolic enzyme glycerol-3-phosphate dehydrogenase [NAD(+)] to synthesize sn-glycerol 3-phosphate. Second, the mitochondrial outer membrane enzyme glycerol-3-phosphate acyltransferase esterifies an acyl-group to the sn-1 position of sn-glycerol 3-phosphate to form 1-acyl-sn-glycerol 3-phosphate (lysophosphatidic acid or LPA). The next three steps are localized to the endoplasmic reticulum membrane. The enzyme 1-acyl-sn-glycerol-3-phosphate acyltransferase converts LPA into phosphatidic acid (1,2-diacyl-sn-glycerol 3-phosphate) by esterifying an acyl-group to the sn-2 position of the glycerol backbone. Next, magnesium-dependent phosphatidate phosphatase catalyzes the conversion of phosphatidic acid into diacylglycerol. Last, the enzyme diacylglycerol O-acyltransferase synthesizes triacylglycerol from diacylglycerol and a fatty acyl-CoA.

## Proteins
Glycerol-3-phosphate dehydrogenase [NAD(+)] (Gpd1l, D3ZAP9); Glycerol-3-phosphate acyltransferase 2, mitochondrial (Gpat2, D3ZI76); 1-acylglycerol-3-phosphate O-acyltransferase 1; Lipin 2; Diacylglycerol O-acyltransferase 1 (Dgat1, Q9ERM3)

## Metabolites
Adrenoyl-CoA; Coenzyme A; DG(20:3(8Z,11Z,14Z)/20:5(5Z,8Z,11Z,14Z,17Z)/0:0); Dihomo-gamma-Linolenoyl-CoA; Dihydroxyacetone phosphate; Eicosapentaenoyl-CoA; Glycerol 3-phosphate; Hydrogen Ion; LPA(20:3(8Z,11Z,14Z)/0:0); NAD; NADH; PA(20:3(8Z,11Z,14Z)/20:5(5Z,8Z,11Z,14Z,17Z)); Phosphate; TG(20:3(8Z,11Z,14Z)/20:5(5Z,8Z,11Z,14Z,17Z)/22:4(7Z,10Z,13Z,16Z)); Water

## Reactions and transport
1. NADH + Dihydroxyacetone phosphate + Hydrogen Ion => NAD + Glycerol 3-phosphate; enzyme: Glycerol-3-phosphate dehydrogenase [NAD(+)], cytoplasmic (Gpd1l)
2. Dihomo-gamma-Linolenoyl-CoA + Glycerol 3-phosphate => Coenzyme A + LPA(20:3(8Z,11Z,14Z)/0:0); enzyme: Glycerol-3-phosphate acyltransferase 2, mitochondrial (Gpat2)
3. Transport: LPA(20:3(8Z,11Z,14Z)/0:0) [Mitochondrial Outer Membrane] => LPA(20:3(8Z,11Z,14Z)/0:0) [Endoplasmic Reticulum Membrane]
4. Eicosapentaenoyl-CoA + LPA(20:3(8Z,11Z,14Z)/0:0) => Coenzyme A + PA(20:3(8Z,11Z,14Z)/20:5(5Z,8Z,11Z,14Z,17Z)); enzyme: 1-acylglycerol-3-phosphate O-acyltransferase 1
5. Water + PA(20:3(8Z,11Z,14Z)/20:5(5Z,8Z,11Z,14Z,17Z)) => DG(20:3(8Z,11Z,14Z)/20:5(5Z,8Z,11Z,14Z,17Z)/0:0) + Phosphate; enzyme: Lipin 2
6. DG(20:3(8Z,11Z,14Z)/20:5(5Z,8Z,11Z,14Z,17Z)/0:0) + Adrenoyl-CoA => Coenzyme A + TG(20:3(8Z,11Z,14Z)/20:5(5Z,8Z,11Z,14Z,17Z)/22:4(7Z,10Z,13Z,16Z)); enzyme: Diacylglycerol O-acyltransferase (Dgat1)

## Linked pathways
Glycolysis via Dihydroxyacetone phosphate